AGORA2 Acinetobacter baumannii AB405E4: Glutathione metabolism
Organism: Acinetobacter baumannii AB405E4
7 reactions and 11 genes.

reaction | equation | compartment | EC | gene rule | PMID
(5-Glutamyl)-peptide:amino-acid 5-glutamyltransferase | L-3-Cyanoalanine + L-glutamate + proton ⇌ gamma-Glutamyl-beta-cyanoalanine + Water | cytosol | 2.3.2.2 | B822_RS0108485 | -
(5-Glutamyl)-peptide:amino-acid 5-glutamyltransferase | L-3-Cyanoalanine + L-glutamate + 2 proton → gamma-Glutamyl-3-aminopropiononitrile + Carbon dioxide + Water | cytosol | 2.3.2.2 | B822_RS0108485 | -
Alanyl Aminopeptidase (Cys-Gly) | L-cysteinylglycine + Water → L-cysteine + Glycine | cytosol | 3.4.11.1, 3.4.11.2, 3.4.11.23, 3.4.13.-, 3.4.13.18 | (B822_RS0116230 or B822_RS0102340) or B822_RS0106340 or (B822_RS0115280 or B822_RS0107650) or B822_RS0102695 | -
Gamma-Glutamylcysteine Synthetase | ATP + L-cysteine + L-glutamate → ADP + gamma-L-Glutamyl-L-cysteine + proton + hydrogenphosphate | cytosol | 6.3.2.2 | B822_RS0117110 | -
Glutathione Synthetase | ATP + gamma-L-Glutamyl-L-cysteine + Glycine → ADP + Reduced glutathione + proton + hydrogenphosphate | cytosol | 6.3.2.3 | B822_RS0102200 | -
Glutathione Peroxidase | 2 Reduced glutathione + Hydrogen peroxide → Oxidized glutathione + 2 Water | cytosol | 1.11.1.9 | B822_RS0109105 or B822_RS0103900 | -
Gamma-glutamyltransferase | L-cysteinylglycine + L-glutamate → Reduced glutathione + Water | cytosol | 2.3.2.2 | B822_RS0108485 | -